Arginine and proline metabolism - Burkholderia thailandensis E264
KEGG pathway bte00330
Organism: Burkholderia thailandensis E264 (Prokaryotes > Bacteria > Betaproteobacteria > Burkholderia)
The steps and any description are KEGG's general ones. This genome's genes are matched to them by orthology.
Class: Metabolism > Amino acid metabolism

Arginine succinyltransferase pathway, arginine => glutamate (module M00879, complete in this genome):
Step 1: L-Arginine => N2-Succinyl-L-arginine. Succinyl-CoA + L-Arginine <=> CoA + N2-Succinyl-L-arginine (R00832, EC 2.3.1.109). Catalysed by arginine N-succinyltransferase: BTH_I1776, astA (BTH_I1777).
Step 2: N2-Succinyl-L-arginine => N2-Succinyl-L-ornithine. N2-Succinyl-L-arginine + 2 H2O <=> N2-Succinyl-L-ornithine + CO2 + 2 Ammonia (R04189, EC 3.5.3.23). Catalysed by succinylarginine dihydrolase: astB (BTH_I1779).
Step 3: N2-Succinyl-L-ornithine => N-Succinyl-L-glutamate 5-semialdehyde. N2-Succinyl-L-ornithine + 2-Oxoglutarate <=> N-Succinyl-L-glutamate 5-semialdehyde + L-Glutamate (R04217, EC 2.6.1.81). Catalysed by succinylornithine aminotransferase: BTH_I1775.
Step 4: N-Succinyl-L-glutamate 5-semialdehyde => N-Succinyl-L-glutamate. N-Succinyl-L-glutamate 5-semialdehyde + NAD+ + H2O <=> N-Succinyl-L-glutamate + NADH + H+ (R05049, EC 1.2.1.71). Catalysed by succinylglutamic semialdehyde dehydrogenase: BTH_I1778.
Step 5: N-Succinyl-L-glutamate => L-Glutamate. N-Succinyl-L-glutamate + H2O <=> L-Glutamate + Succinate (R00411, EC 3.5.1.96). Catalysed by succinylglutamate desuccinylase: BTH_I1780.

Proline biosynthesis, glutamate => proline (module M00015, complete in this genome):
Step 1: L-Glutamate => L-Glutamyl 5-phosphate. ATP + L-Glutamate <=> ADP + L-Glutamyl 5-phosphate (R00239, EC 2.7.2.11). Catalysed by glutamate 5-kinase: proB (BTH_I1143).
Step 2: L-Glutamyl 5-phosphate => L-Glutamate 5-semialdehyde. L-Glutamate 5-semialdehyde + Orthophosphate + NADP+ <=> L-Glutamyl 5-phosphate + NADPH + H+ (R03313, EC 1.2.1.41). Catalysed by glutamate-5-semialdehyde dehydrogenase: proA (BTH_I1214).
Step 3: L-Glutamate 5-semialdehyde <=> (S)-1-Pyrroline-5-carboxylate. L-Glutamate 5-semialdehyde <=> (S)-1-Pyrroline-5-carboxylate + H2O (R03314). Non-enzymatic.
Step 4: (S)-1-Pyrroline-5-carboxylate <=> L-Proline. L-Proline + NADP+ <=> (S)-1-Pyrroline-5-carboxylate + NADPH + H+ (R01251, EC 1.5.1.2). Catalysed by pyrroline-5-carboxylate reductase: proC (BTH_I1287).

Proline degradation, proline => glutamate (module M00970, complete in this genome):
Step 1: L-Proline => (S)-1-Pyrroline-5-carboxylate. L-Proline + Quinone <=> (S)-1-Pyrroline-5-carboxylate + Hydroquinone (R01253, EC 1.5.5.2). Catalysed by proline dehydrogenase: BTH_I1366; RHH-type transcriptional regulator, proline utilization regulon repressor / proline dehydrogenase / delta 1-pyrroline-5-carboxylate dehydrogenase: BTH_I3301.
Step 2: (S)-1-Pyrroline-5-carboxylate <=> L-Glutamate 5-semialdehyde. L-Glutamate 5-semialdehyde <=> (S)-1-Pyrroline-5-carboxylate + H2O (R03314). Non-enzymatic.
Step 3: L-Glutamate 5-semialdehyde => L-Glutamate. L-Glutamate 5-semialdehyde + NADP+ + H2O <=> L-Glutamate + NADPH + H+ (R13148, EC 1.2.1.88). Catalysed by RHH-type transcriptional regulator, proline utilization regulon repressor / proline dehydrogenase / delta 1-pyrroline-5-carboxylate dehydrogenase: BTH_I3301.

Polyamine biosynthesis, arginine => agmatine => putrescine => spermidine (module M00133, partly present):
Step 1: L-Arginine => Agmatine. L-Arginine <=> Agmatine + CO2 (R00566, EC 4.1.1.19). Catalysed by arginine decarboxylase: BTH_I0861.
Step 2: Agmatine => Putrescine. Agmatine + H2O <=> Putrescine + Urea (R01157, EC 3.5.3.11). Catalysed by agmatinase: BTH_II1941.
Step 3: New starting compound: S-Adenosyl-L-methionine => S-Adenosylmethioninamine. Reaction R00178. No gene is listed for this step.
Step 4: S-Adenosylmethioninamine + Putrescine => Spermidine. S-Adenosylmethioninamine + Putrescine <=> 5'-Methylthioadenosine + Spermidine (R01920, EC 2.5.1.16). Catalysed by spermidine synthase: BTH_I1194, BTH_II1257.

GABA biosynthesis, prokaryotes, putrescine => GABA (module M00136, partly present):
Step 1: Putrescine => gamma-L-Glutamylputrescine. Reaction R07414. No gene is listed for this step.
Step 2: gamma-L-Glutamylputrescine => gamma-Glutamyl-gamma-aminobutyraldehyde. gamma-L-Glutamylputrescine + H2O + Oxygen <=> gamma-Glutamyl-gamma-aminobutyraldehyde + Ammonia + Hydrogen peroxide (R07415, EC 1.4.3.-). Catalysed by gamma-glutamylputrescine oxidase: BTH_II0892, BTH_II1954.
Step 3: gamma-Glutamyl-gamma-aminobutyraldehyde => 4-(L-gamma-Glutamylamino)butanoate. gamma-Glutamyl-gamma-aminobutyraldehyde + NAD+ + H2O <=> 4-(L-gamma-Glutamylamino)butanoate + NADH + H+ (R07417, EC 1.2.1.99). Catalysed by 4-(gamma-glutamylamino)butanal dehydrogenase: BTH_II1942. Alternatively: gamma-Glutamyl-gamma-aminobutyraldehyde + NADP+ + H2O <=> 4-(L-gamma-Glutamylamino)butanoate + NADPH + H+ (R07418, EC 1.2.1.99). Catalysed by 4-(gamma-glutamylamino)butanal dehydrogenase: BTH_II1942.
Step 4: 4-(L-gamma-Glutamylamino)butanoate => 4-Aminobutanoate. Reaction R07419. No gene is listed for this step.

Further reactions:
* N4-Acetylaminobutanal => 4-Acetamidobutanoate. N4-Acetylaminobutanal + NAD+ + H2O <=> 4-Acetamidobutanoate + NADH + H+ (R05050, EC 1.2.1.3). Catalysed by aldehyde dehydrogenase (NAD+): BTH_I0877, BTH_I2271.
* (S)-1-Pyrroline-5-carboxylate <=> L-Proline. L-Proline + NAD+ <=> (S)-1-Pyrroline-5-carboxylate + NADH + H+ (R01248, EC 1.5.1.2). Catalysed by pyrroline-5-carboxylate reductase: proC.
* 4-Guanidinobutanamide => 4-Guanidinobutanoate. 4-Guanidinobutanamide + H2O <=> 4-Guanidinobutanoate + Ammonia (R03180, EC 3.5.1.4). Catalysed by amidase: BTH_I1032, BTH_I3161, BTH_II0320, BTH_II0721, BTH_II1476, BTH_II1486, BTH_II2331.
* 4-Guanidinobutanoate <=> 4-Aminobutanoate. 4-Guanidinobutanoate + H2O <=> 4-Aminobutanoate + Urea (R01990, EC 3.5.3.7). Catalysed by guanidinobutyrase: BTH_II0784.
* 4-Aminobutyraldehyde => 4-Aminobutanoate. 4-Aminobutyraldehyde + NADP+ + H2O <=> 4-Aminobutanoate + NADPH + H+ (R01986, EC 1.2.1.3). Catalysed by aldehyde dehydrogenase (NAD+): BTH_I0877, BTH_I2271.
* 4-Aminobutyraldehyde => 4-Aminobutanoate. 4-Aminobutyraldehyde + NAD+ + H2O <=> 4-Aminobutanoate + NADH + H+ (R02549, EC 1.2.1.19, 1.2.1.3). Catalysed by aldehyde dehydrogenase (NAD+): BTH_I0877, BTH_I2271; aminobutyraldehyde dehydrogenase: BTH_II2092.
* Putrescine => N-Acetylputrescine. Acetyl-CoA + Putrescine <=> CoA + N-Acetylputrescine (R01154, EC 2.3.1.57). Catalysed by diamine N-acetyltransferase: speG (BTH_I0081).
* Putrescine => 4-Aminobutyraldehyde. Putrescine + Pyruvate <=> 4-Aminobutyraldehyde + L-Alanine (R08714, EC 2.6.1.113). Catalysed by putrescine---pyruvate transaminase: BTH_I1829, BTH_II1536, BTH_II1947.
* Creatinine => N-Methylhydantoin. Creatinine + H2O <=> N-Methylhydantoin + Ammonia (R02922, EC 3.5.4.21). Catalysed by cytosine/creatinine deaminase: BTH_II1639.
* L-Glutamate 5-semialdehyde => L-Glutamate. L-Glutamate 5-semialdehyde + NAD+ + H2O <=> L-Glutamate + NADH + H+ (R00245, EC 1.2.1.88). Catalysed by RHH-type transcriptional regulator, proline utilization regulon repressor / proline dehydrogenase / delta 1-pyrroline-5-carboxylate dehydrogenase: BTH_I3301.
* (S)-1-Pyrroline-5-carboxylate => L-Glutamate. (S)-1-Pyrroline-5-carboxylate + NAD+ + 2 H2O <=> L-Glutamate + NADH + H+ (R00707, EC 1.2.1.88). Catalysed by RHH-type transcriptional regulator, proline utilization regulon repressor / proline dehydrogenase / delta 1-pyrroline-5-carboxylate dehydrogenase: BTH_I3301.
* L-1-Pyrroline-3-hydroxy-5-carboxylate => Hydroxyproline. Hydroxyproline + NAD+ <=> L-1-Pyrroline-3-hydroxy-5-carboxylate + NADH + H+ (R03291, EC 1.5.1.2). Catalysed by pyrroline-5-carboxylate reductase: proC.
* L-1-Pyrroline-3-hydroxy-5-carboxylate => Hydroxyproline. Hydroxyproline + NADP+ <=> L-1-Pyrroline-3-hydroxy-5-carboxylate + NADPH + H+ (R03293, EC 1.5.1.2). Catalysed by pyrroline-5-carboxylate reductase: proC.
* L-4-Hydroxyglutamate semialdehyde => L-erythro-4-Hydroxyglutamate. L-erythro-4-Hydroxyglutamate + NADH + H+ <=> L-4-Hydroxyglutamate semialdehyde + NAD+ + H2O (R05051, EC 1.2.1.88). Catalysed by RHH-type transcriptional regulator, proline utilization regulon repressor / proline dehydrogenase / delta 1-pyrroline-5-carboxylate dehydrogenase: BTH_I3301.
* L-erythro-4-Hydroxyglutamate => (4R)-4-Hydroxy-2-oxoglutarate. D-Aspartate + (4R)-4-Hydroxy-2-oxoglutarate <=> Oxaloacetate + L-erythro-4-Hydroxyglutamate (R05053, EC 2.6.1.21). Catalysed by D-alanine transaminase: BTH_I0381.
* L-1-Pyrroline-3-hydroxy-5-carboxylate => L-erythro-4-Hydroxyglutamate. L-1-Pyrroline-3-hydroxy-5-carboxylate + NAD+ + 2 H2O <=> L-erythro-4-Hydroxyglutamate + NADH + H+ (R04444, EC 1.2.1.88). Catalysed by RHH-type transcriptional regulator, proline utilization regulon repressor / proline dehydrogenase / delta 1-pyrroline-5-carboxylate dehydrogenase: BTH_I3301.
* L-1-Pyrroline-3-hydroxy-5-carboxylate => L-erythro-4-Hydroxyglutamate. L-1-Pyrroline-3-hydroxy-5-carboxylate + NADP+ + 2 H2O <=> L-erythro-4-Hydroxyglutamate + NADPH + H+ (R04445, EC 1.2.1.88). Catalysed by RHH-type transcriptional regulator, proline utilization regulon repressor / proline dehydrogenase / delta 1-pyrroline-5-carboxylate dehydrogenase: BTH_I3301.
* 1-Pyrroline-2-carboxylate => L-Proline. L-Proline + NAD+ <=> 1-Pyrroline-2-carboxylate + NADH + H+ (R01246, EC 1.5.1.1). Catalysed by 1-piperideine-2-carboxylate/1-pyrroline-2-carboxylate reductase [NAD(P)H]: BTH_II1457.
* 1-Pyrroline-2-carboxylate => L-Proline. L-Proline + NADP+ <=> 1-Pyrroline-2-carboxylate + NADPH + H+ (R01249, EC 1.5.1.1). Catalysed by 1-piperideine-2-carboxylate/1-pyrroline-2-carboxylate reductase [NAD(P)H]: BTH_II1457.
* Peptide => L-Proline. Peptide + H2O <=> L-Proline + Peptide (R00135, EC 3.4.11.5). Catalysed by proline iminopeptidase: BTH_II2193.

Modules complete in this genome:
* Proline biosynthesis, glutamate => proline (M00015)
* Arginine succinyltransferase pathway, arginine => glutamate (M00879)
* Proline degradation, proline => glutamate (M00970)
